A KEGG organism pathway
Organism: Chlamydia trachomatis L2b/CV204 (Prokaryotes > Bacteria > Chlamydiota > Chlamydia)
The steps and any description are KEGG's general ones. This genome's genes are matched to them by orthology.

## Genes
L2BCV204_00209: tRNA-Met [K14230]
L2BCV204_00210: tRNA-Met [K14230]
L2BCV204_00335: tRNA-Met [K14230]
L2BCV204_00410: molecular chaperone DnaK [K04043]
L2BCV204_00111: chaperonin GroEL [K04077; EC 5.6.1.7]

Name of this pathway: Integrated stress response (ISR) signaling pathway - Chlamydia trachomatis L2b/CV204
KEGG pathway ctrv04156
Class: Cellular Processes > Cell growth and death
